Sphingolipid metabolism in Actinotignum schaalii
Subsystem of 59505.5 (emmamglass/ProbioticsAndWomensHealth), a genome-scale metabolic model of Actinotignum schaalii. It holds 3 reactions and 7 genes.
The model file names no subsystems; reactions are grouped by the subsystem or pathway that their identifiers have in BiGG, VMH, KEGG or MetaCyc, so a group may be only a fragment of its pathway.
Identifiers like vir:X953_15095 are KEGG genes, often of other species, which seem to stand in for this genome's matching genes.

1. Sulfatide sulfohydrolase (rxn06798_c), EC 3.1.6.1, 3.1.6.8
   Sulfatide + H2O ⇌ Cerebroside + Sulfate + H+  (cytosol)
   Genes: vir:X953_15095

2. Digalactosylceramide galactohydrolase (rxn33707_c), EC 3.2.1.22
   Digalactosylceramide + H2O ⇌ beta D-Galactose + Cerebroside  (cytosol)
   Genes: gma:AciX8_2697 or arca:HC352_02695

3. Acylneuraminyl hydrolase (rxn15443_c), EC 3.2.1.18
   5-acetamido-3,5-dideoxy-D-glycero-beta-D-galacto-non-2-ulopyranosonate + Cerebroside ⇌ GM4 + H2O  (cytosol)
   Genes: bbf:BBB_1792 or cmv:CMUST_11800 or bvo:Pan97_06090 or tbw:NCTC13354_01448

Genes: vir:X953_15095, gma:AciX8_2697, arca:HC352_02695, bbf:BBB_1792, cmv:CMUST_11800, bvo:Pan97_06090, tbw:NCTC13354_01448